Pathway: Pantothenate and CoA biosynthesis - Chlamydia trachomatis D/SotonD1
KEGG pathway ctrd00770
Organism: Chlamydia trachomatis D/SotonD1 (Prokaryotes > Bacteria > Chlamydiota > Chlamydia)
Genes are placed on KEGG's reference pathway by orthology. The organism may not use every step.
Only part of this genome's gene assignments is listed here.
Class: Metabolism > Metabolism of cofactors and vitamins

[Reactions]
Dephospho-CoA => CoA. ATP + Dephospho-CoA <=> ADP + CoA (R00130, EC 2.7.1.24). Catalysed by dephospho-CoA kinase: SOTOND1_00523.
CoA + Apo-[acyl-carrier protein] => Acyl-carrier protein + Adenosine 3',5'-bisphosphate. CoA + Apo-[acyl-carrier protein] <=> Adenosine 3',5'-bisphosphate + Acyl-carrier protein (R01625, EC 2.7.8.7). Catalysed by holo-[acyl-carrier protein] synthase: SOTOND1_00102.
